A KEGG organism pathway
Organism: Marinomonas foliarum (Prokaryotes > Bacteria > other Gammaproteobacteria > Marinomonas) (part 1 of 2)
Genes are placed on KEGG's reference pathway by orthology. The organism may not use every step.

## Reaction sequence 1
(1) L-Glutamate => L-Glutamyl-tRNA(Glu). tRNA(Glu) + L-Glutamate + ATP <=> L-Glutamyl-tRNA(Glu) + Diphosphate + AMP (R05578, EC 6.1.1.17). Catalysed by glutamyl-tRNA synthetase: JSY38_16140.
(2) L-Glutamyl-tRNA(Glu) => (S)-4-Amino-5-oxopentanoate. L-Glutamyl-tRNA(Glu) + NADPH + H+ <=> (S)-4-Amino-5-oxopentanoate + tRNA(Glu) + NADP+ (R04109, EC 1.2.1.70). Catalysed by glutamyl-tRNA reductase: JSY38_05695.
(3) (S)-4-Amino-5-oxopentanoate => 5-Aminolevulinate. 5-Aminolevulinate <=> (S)-4-Amino-5-oxopentanoate (R02272, EC 5.4.3.8). Catalysed by glutamate-1-semialdehyde 2,1-aminomutase: hemL (JSY38_04350).
(4) 5-Aminolevulinate => Porphobilinogen. 2 5-Aminolevulinate <=> Porphobilinogen + 2 H2O (R00036, EC 4.2.1.24). Catalysed by porphobilinogen synthase: hemB (JSY38_11810).
(5) Porphobilinogen => Hydroxymethylbilane. 4 Porphobilinogen + H2O <=> Hydroxymethylbilane + 4 Ammonia (R00084, EC 2.5.1.61). Catalysed by hydroxymethylbilane synthase: hemC (JSY38_05645).
(6) Hydroxymethylbilane => Uroporphyrinogen III. Hydroxymethylbilane <=> Uroporphyrinogen III + H2O (R03165, EC 4.2.1.75). Catalysed by uroporphyrinogen-III synthase: JSY38_05650.
(7) Uroporphyrinogen III => Coproporphyrinogen III. Uroporphyrinogen III <=> Coproporphyrinogen III + 4 CO2 (R03197, EC 4.1.1.37). Catalysed by uroporphyrinogen decarboxylase: hemE (JSY38_05320).
(8) Coproporphyrinogen III => Protoporphyrinogen IX. Coproporphyrinogen III + Oxygen <=> Protoporphyrinogen IX + 2 CO2 + 2 H2O (R03220, EC 1.3.3.3). Catalysed by coproporphyrinogen III oxidase: hemF (JSY38_09565). Alternatively: Coproporphyrinogen III + 2 S-Adenosyl-L-methionine <=> Protoporphyrinogen IX + 2 CO2 + 2 L-Methionine + 2 5'-Deoxyadenosine (R06895, EC 1.3.98.3). Catalysed by oxygen-independent coproporphyrinogen III oxidase: hemN (JSY38_00700).
(9) Protoporphyrinogen IX => Protoporphyrin. Protoporphyrinogen IX + 3 Quinone <=> Protoporphyrin + 3 Hydroquinone (R09489, EC 1.3.5.3). Catalysed by menaquinone-dependent protoporphyrinogen oxidase: hemG (JSY38_03670).
(10) Protoporphyrin => Heme. Protoporphyrin + Fe2+ <=> Heme + 2 H+ (R00310, EC 4.98.1.1). Catalysed by protoporphyrin/coproporphyrin ferrochelatase: hemH (JSY38_00605).

## Reaction sequence 2
(1) Cob(II)yrinate a,c diamide => Adenosyl cobyrinate a,c diamide. 2 ATP + 2 Cob(II)yrinate a,c diamide + [Reduced NADPH---hemoprotein reductase] <=> 2 Triphosphate + 2 Adenosyl cobyrinate a,c diamide + [Oxidized NADPH---hemoprotein reductase] (R12184, EC 2.5.1.17). Catalysed by cob(I)alamin adenosyltransferase: cobO (JSY38_00290), cobO (JSY38_03945).
(2) Adenosyl cobyrinate a,c diamide => Adenosyl cobyrinate hexaamide. Adenosyl cobyrinate a,c diamide + 4 L-Glutamine + 4 ATP + 4 H2O <=> Adenosyl cobyrinate hexaamide + 4 L-Glutamate + 4 Orthophosphate + 4 ADP (R05225, EC 6.3.5.10). Catalysed by adenosylcobyric acid synthase: JSY38_06535.
(3) Adenosyl cobyrinate hexaamide => Adenosyl cobinamide. ATP + Adenosyl cobyrinate hexaamide + (R)-1-Aminopropan-2-ol <=> ADP + Orthophosphate + Adenosyl cobinamide (R07302, EC 6.3.1.10). Catalysed by cobalamin biosynthesis protein CobC: JSY38_06525; adenosylcobinamide-phosphate synthase: JSY38_06530.
(4) Adenosyl cobinamide => Adenosyl cobinamide phosphate. Adenosyl cobinamide + ATP <=> Adenosyl cobinamide phosphate + ADP (R05221, EC 2.7.1.156). Catalysed by adenosylcobinamide kinase / adenosylcobinamide-phosphate guanylyltransferase: cobU (JSY38_06520). Alternatively: Adenosyl cobinamide + GTP <=> Adenosyl cobinamide phosphate + GDP (R06558, EC 2.7.1.156). Catalysed by adenosylcobinamide kinase / adenosylcobinamide-phosphate guanylyltransferase: cobU.
Alternative to steps 3-4: Adenosyl cobyrinate hexaamide => Adenosyl cobinamide phosphate. Adenosyl cobyrinate hexaamide + D-1-Aminopropan-2-ol O-phosphate + ATP <=> Adenosyl cobinamide phosphate + ADP + Orthophosphate (R06529, EC 6.3.1.10). Catalysed by cobalamin biosynthesis protein CobC: JSY38_06525; adenosylcobinamide-phosphate synthase: JSY38_06530.
(5) Adenosyl cobinamide phosphate => Adenosine-GDP-cobinamide. Adenosyl cobinamide phosphate + GTP <=> Adenosine-GDP-cobinamide + Diphosphate (R05222, EC 2.7.7.62). Catalysed by adenosylcobinamide kinase / adenosylcobinamide-phosphate guanylyltransferase: cobU.
(6) New starting compound: Dimethylbenzimidazole => N1-(5-Phospho-alpha-D-ribosyl)-5,6-dimethylbenzimidazole. Nicotinate D-ribonucleotide + Dimethylbenzimidazole <=> Nicotinate + N1-(5-Phospho-alpha-D-ribosyl)-5,6-dimethylbenzimidazole + H+ (R04148, EC 2.4.2.21). Catalysed by nicotinate-nucleotide--dimethylbenzimidazole phosphoribosyltransferase: cobT (JSY38_03965).
(7) N1-(5-Phospho-alpha-D-ribosyl)-5,6-dimethylbenzimidazole => alpha-Ribazole. N1-(5-Phospho-alpha-D-ribosyl)-5,6-dimethylbenzimidazole + H2O <=> alpha-Ribazole + Orthophosphate (R04594, EC 3.1.3.73). Catalysed by alpha-ribazole phosphatase: JSY38_03955.
(8) Adenosine-GDP-cobinamide + alpha-Ribazole => Cobamide coenzyme. Cobamide coenzyme + GMP <=> Adenosine-GDP-cobinamide + alpha-Ribazole (R05223, EC 2.7.8.26). Catalysed by adenosylcobinamide-GDP ribazoletransferase: cobS (JSY38_03960).

## Reaction sequence 3
(1) L-Glutamyl-tRNA(Glu) => (S)-4-Amino-5-oxopentanoate. Reaction R04109 (JSY38_05695), as in step 2 of reaction sequence 1.
(2) (S)-4-Amino-5-oxopentanoate => 5-Aminolevulinate. Reaction R02272 (hemL), as in step 3 of reaction sequence 1.
(3) 5-Aminolevulinate => Porphobilinogen. Reaction R00036 (hemB), as in step 4 of reaction sequence 1.
(4) Porphobilinogen => Hydroxymethylbilane. Reaction R00084 (hemC), as in step 5 of reaction sequence 1.
(5) Hydroxymethylbilane => Uroporphyrinogen III. Reaction R03165 (JSY38_05650), as in step 6 of reaction sequence 1.
(6) Uroporphyrinogen III => Precorrin 2. 2 S-Adenosyl-L-methionine + Uroporphyrinogen III <=> 2 S-Adenosyl-L-homocysteine + Precorrin 2 (R03194, EC 2.1.1.107). Catalysed by uroporphyrin-III C-methyltransferase / precorrin-2 dehydrogenase / sirohydrochlorin ferrochelatase: cobA (JSY38_14920); uroporphyrin-III C-methyltransferase: JSY38_05655.
(7) Precorrin 2 => Sirohydrochlorin. Precorrin 2 + NAD+ <=> Sirohydrochlorin + NADH + H+ (R03947, EC 1.3.1.76). Catalysed by uroporphyrin-III C-methyltransferase / precorrin-2 dehydrogenase / sirohydrochlorin ferrochelatase: cobA.
(8) Sirohydrochlorin => Siroheme. Siroheme + 2 H+ <=> Fe2+ + Sirohydrochlorin (R02864, EC 4.99.1.4). Catalysed by uroporphyrin-III C-methyltransferase / precorrin-2 dehydrogenase / sirohydrochlorin ferrochelatase: cobA.

## Reaction sequence 4
(1) D-Erythrose 4-phosphate <=> 4-Phospho-D-erythronate. D-Erythrose 4-phosphate + NAD+ + H2O <=> 4-Phospho-D-erythronate + NADH + H+ (R01825, EC 1.2.1.72). Catalysed by D-erythrose 4-phosphate dehydrogenase: JSY38_08520.
(2) 4-Phospho-D-erythronate <=> 2-Oxo-3-hydroxy-4-phosphobutanoate. 4-Phospho-D-erythronate + NAD+ <=> 2-Oxo-3-hydroxy-4-phosphobutanoate + NADH + H+ (R04210, EC 1.1.1.290). Catalysed by erythronate-4-phosphate dehydrogenase: JSY38_00965.
(3) 2-Oxo-3-hydroxy-4-phosphobutanoate <=> O-Phospho-4-hydroxy-L-threonine. O-Phospho-4-hydroxy-L-threonine + 2-Oxoglutarate <=> 2-Oxo-3-hydroxy-4-phosphobutanoate + L-Glutamate (R05085, EC 2.6.1.52). Catalysed by phosphoserine aminotransferase: serC (JSY38_16240).
(4) O-Phospho-4-hydroxy-L-threonine => 2-Amino-3-oxo-4-phosphonooxybutyrate. O-Phospho-4-hydroxy-L-threonine + NAD+ <=> 2-Amino-3-oxo-4-phosphonooxybutyrate + NADH + H+ (R05681, EC 1.1.1.262). Catalysed by 4-hydroxythreonine-4-phosphate dehydrogenase: pdxA (JSY38_13550).
(5) 2-Amino-3-oxo-4-phosphonooxybutyrate => 3-Amino-2-oxopropyl phosphate. 2-Amino-3-oxo-4-phosphonooxybutyrate <=> 3-Amino-2-oxopropyl phosphate + CO2 (R07406, EC 1.1.1.262). Catalysed by 4-hydroxythreonine-4-phosphate dehydrogenase: pdxA.
(6) 3-Amino-2-oxopropyl phosphate => Pyridoxine phosphate. 3-Amino-2-oxopropyl phosphate + 1-Deoxy-D-xylulose 5-phosphate <=> Pyridoxine phosphate + Orthophosphate + 2 H2O (R05838, EC 2.6.99.2). Catalysed by pyridoxine 5-phosphate synthase: JSY38_16385.
(7) Pyridoxine phosphate => Pyridoxal phosphate. Pyridoxine phosphate + Oxygen <=> Hydrogen peroxide + Pyridoxal phosphate (R00278, EC 1.4.3.5). Catalysed by pyridoxamine 5'-phosphate oxidase: pdxH (JSY38_15980).

## Reaction sequence 5
(1) UMP <=> UDP. ATP + UMP <=> ADP + UDP (R00158, EC 2.7.4.22). Catalysed by uridylate kinase: pyrH (JSY38_04620).
(2) UDP <=> UTP. ATP + UDP <=> ADP + UTP (R00156, EC 2.7.4.6). Catalysed by nucleoside-diphosphate kinase: ndk (JSY38_04220).
(3) UTP => CTP. ATP + UTP + Ammonia <=> ADP + Orthophosphate + CTP (R00571, EC 6.3.4.2). Catalysed by CTP synthase: JSY38_04500. Alternatively: ATP + UTP + L-Glutamine + H2O <=> ADP + Orthophosphate + CTP + L-Glutamate (R00573, EC 6.3.4.2). Catalysed by CTP synthase: JSY38_04500.
(4) CTP <=> CDP. ATP + CDP <=> ADP + CTP (R00570, EC 2.7.4.6). Catalysed by nucleoside-diphosphate kinase: ndk.

## Reaction sequence 6
(1) L-Aspartate => Iminoaspartate. L-Aspartate + Oxygen <=> Iminoaspartate + Hydrogen peroxide (R00481, EC 1.4.3.16). Catalysed by L-aspartate oxidase: nadB (JSY38_05445).
(2) Iminoaspartate => Quinolinate. Quinolinate + 2 H2O + Orthophosphate <=> Iminoaspartate + Glycerone phosphate (R04292, EC 2.5.1.72). Catalysed by quinolinate synthase: nadA (JSY38_00435).
(3) Quinolinate => Nicotinate D-ribonucleotide. Nicotinate D-ribonucleotide + Diphosphate + CO2 <=> Quinolinate + 5-Phospho-alpha-D-ribose 1-diphosphate (R03348, EC 2.4.2.19). Catalysed by nicotinate-nucleotide pyrophosphorylase (carboxylating): nadC (JSY38_01030).
(4) Nicotinate D-ribonucleotide => Deamino-NAD+. ATP + Nicotinate D-ribonucleotide <=> Diphosphate + Deamino-NAD+ (R03005, EC 2.7.7.18). Catalysed by nicotinate-nucleotide adenylyltransferase: nadD (JSY38_16280).
(5) Deamino-NAD+ => NAD+. ATP + Deamino-NAD+ + L-Glutamine + H2O <=> AMP + Diphosphate + NAD+ + L-Glutamate (R00257, EC 6.3.5.1). Catalysed by NAD+ synthase (glutamine-hydrolysing): JSY38_02135.

## Reaction sequence 7
(1) L-Valine <=> 3-Methyl-2-oxobutanoic acid. L-Valine + 2-Oxoglutarate <=> 3-Methyl-2-oxobutanoic acid + L-Glutamate (R01214, EC 2.6.1.42). Catalysed by branched-chain amino acid aminotransferase: JSY38_03330.
(2) 3-Methyl-2-oxobutanoic acid => 2-Dehydropantoate. 5,10-Methylenetetrahydrofolate + 3-Methyl-2-oxobutanoic acid + H2O <=> Tetrahydrofolate + 2-Dehydropantoate (R01226, EC 2.1.2.11). Catalysed by 3-methyl-2-oxobutanoate hydroxymethyltransferase: panB (JSY38_07420).
(3) 2-Dehydropantoate => (R)-Pantoate. (R)-Pantoate + NADP+ <=> 2-Dehydropantoate + NADPH + H+ (R02472, EC 1.1.1.169). Catalysed by 2-dehydropantoate 2-reductase: JSY38_18090.
(4) New starting compound: L-Aspartate => beta-Alanine. L-Aspartate <=> beta-Alanine + CO2 (R00489, EC 4.1.1.11). Catalysed by aspartate 1-decarboxylase: JSY38_04680.
(5) (R)-Pantoate + beta-Alanine => Pantothenate. ATP + (R)-Pantoate + beta-Alanine <=> AMP + Diphosphate + Pantothenate (R02473, EC 6.3.2.1). Catalysed by pantoate--beta-alanine ligase: JSY38_07425.

## Reaction sequence 8
(1) Pantothenate => D-4'-Phosphopantothenate. ATP + Pantothenate <=> ADP + D-4'-Phosphopantothenate (R03018, EC 2.7.1.33). Catalysed by type III pantothenate kinase: JSY38_08390.
(2) D-4'-Phosphopantothenate => (R)-4'-Phosphopantothenoyl-L-cysteine. CTP + D-4'-Phosphopantothenate + L-Cysteine <=> CMP + Diphosphate + (R)-4'-Phosphopantothenoyl-L-cysteine (R04231, EC 6.3.2.5). Catalysed by phosphopantothenoylcysteine decarboxylase / phosphopantothenate---cysteine ligase: coaBC (JSY38_11425).
(3) (R)-4'-Phosphopantothenoyl-L-cysteine => Pantetheine 4'-phosphate. (R)-4'-Phosphopantothenoyl-L-cysteine <=> Pantetheine 4'-phosphate + CO2 (R03269, EC 4.1.1.36). Catalysed by phosphopantothenoylcysteine decarboxylase / phosphopantothenate---cysteine ligase: coaBC.
(4) Pantetheine 4'-phosphate => Dephospho-CoA. ATP + Pantetheine 4'-phosphate <=> Diphosphate + Dephospho-CoA (R03035, EC 2.7.7.3). Catalysed by pantetheine-phosphate adenylyltransferase: coaD (JSY38_11290).
(5) Dephospho-CoA => CoA. ATP + Dephospho-CoA <=> ADP + CoA (R00130, EC 2.7.1.24). Catalysed by dephospho-CoA kinase: JSY38_01070.

## Reaction sequence 9
(1) Pimeloyl-[acyl-carrier protein] => 8-Amino-7-oxononanoate. Pimeloyl-[acyl-carrier protein] + L-Alanine <=> 8-Amino-7-oxononanoate + Acyl-carrier protein + CO2 (R10124, EC 2.3.1.47). Catalysed by 8-amino-7-oxononanoate synthase: bioF (JSY38_14155).
(2) New starting compound: Pimeloyl-CoA => 8-Amino-7-oxononanoate. Pimeloyl-CoA + L-Alanine <=> 8-Amino-7-oxononanoate + CoA + CO2 (R03210, EC 2.3.1.47). Catalysed by 8-amino-7-oxononanoate synthase: bioF.
(3) 8-Amino-7-oxononanoate => 7,8-Diaminononanoate. S-Adenosyl-L-methionine + 8-Amino-7-oxononanoate <=> S-Adenosyl-4-methylthio-2-oxobutanoate + 7,8-Diaminononanoate (R03231, EC 2.6.1.62). Catalysed by adenosylmethionine---8-amino-7-oxononanoate aminotransferase: bioA (JSY38_14140).
(4) 7,8-Diaminononanoate => Dethiobiotin. ATP + 7,8-Diaminononanoate + CO2 <=> ADP + Orthophosphate + Dethiobiotin (R03182, EC 6.3.3.3). Catalysed by dethiobiotin synthetase: bioD (JSY38_14170).
(5) Dethiobiotin => Biotin. Dethiobiotin + Sulfur donor + 2 S-Adenosyl-L-methionine + 2 e- + 2 H+ <=> Biotin + 2 L-Methionine + 2 5'-Deoxyadenosine (R01078, EC 2.8.1.6). Catalysed by biotin synthase: bioB (JSY38_14150).

## Reaction sequence 10
(1) GTP => (8S)-3',8-Cyclo-7,8-dihydroguanosine 5'-triphosphate. GTP + S-Adenosyl-L-methionine + Reduced acceptor <=> (8S)-3',8-Cyclo-7,8-dihydroguanosine 5'-triphosphate + 5'-Deoxyadenosine + L-Methionine + Acceptor (R09394, EC 4.1.99.22). Catalysed by GTP 3',8-cyclase: moaA (JSY38_04415).
(2) (8S)-3',8-Cyclo-7,8-dihydroguanosine 5'-triphosphate => Precursor Z. (8S)-3',8-Cyclo-7,8-dihydroguanosine 5'-triphosphate + H2O <=> Precursor Z + Diphosphate (R11372, EC 4.6.1.17). Catalysed by cyclic pyranopterin monophosphate synthase: moaC (JSY38_18285).
(3) Precursor Z => Molybdopterin. Precursor Z + 2 Thiocarboxy-[sulfur-carrier protein] <=> Molybdopterin + 2 Sulfur-carrier protein (R09395, EC 2.8.1.12). Catalysed by molybdopterin synthase catalytic subunit: JSY38_18295.
(4) Molybdopterin => Adenylated molybdopterin. ATP + Molybdopterin <=> Diphosphate + Adenylated molybdopterin (R09726, EC 2.7.7.75). Catalysed by molybdopterin adenylyltransferase: moaB (JSY38_04420).
(5) Adenylated molybdopterin => Molybdoenzyme molybdenum cofactor. Adenylated molybdopterin + Molybdate <=> Molybdoenzyme molybdenum cofactor + AMP + H2O (R09735, EC 2.10.1.1). Catalysed by molybdopterin molybdotransferase: JSY38_04425.

## Reaction sequence 11
(1) IMP => N6-(1,2-Dicarboxyethyl)-AMP. GTP + IMP + L-Aspartate <=> GDP + Orthophosphate + N6-(1,2-Dicarboxyethyl)-AMP (R01135, EC 6.3.4.4). Catalysed by adenylosuccinate synthase: JSY38_17125.
(2) N6-(1,2-Dicarboxyethyl)-AMP => AMP. N6-(1,2-Dicarboxyethyl)-AMP <=> Fumarate + AMP (R01083, EC 4.3.2.2). Catalysed by adenylosuccinate lyase: purB (JSY38_14835).
(3) AMP => ADP. ATP + AMP <=> 2 ADP (R00127, EC 2.7.4.3). Catalysed by adenylate kinase: adk (JSY38_04715).
(4) ADP => ATP. ATP + NDP <=> ADP + Nucleoside triphosphate (R00331, EC 2.7.4.6). Catalysed by nucleoside-diphosphate kinase: ndk.

## Reaction sequence 12
(1) Octanoyl-[acp] => [Lipoyl-carrier protein E2]-N6-octanoyl-L-lysine. Octanoyl-[acp] + Lipoyl-carrier protein E2 <=> [Lipoyl-carrier protein E2]-N6-octanoyl-L-lysine + Acyl-carrier protein (R12427, EC 2.3.1.181). Catalysed by lipoyl(octanoyl) transferase: lipB (JSY38_16325).
(2) [Lipoyl-carrier protein E2]-N6-octanoyl-L-lysine => Enzyme N6-(dihydrolipoyl)lysine. [Lipoyl-carrier protein E2]-N6-octanoyl-L-lysine + [Fe-S] cluster scaffold protein carrying a [4Fe-4S]2+ cluster + 2 S-Adenosyl-L-methionine + 2 Reduced [2Fe-2S] ferredoxin + 8 H+ <=> Enzyme N6-(dihydrolipoyl)lysine + [Fe-S] cluster scaffold protein + 2 Hydrogen sulfide + 4 Fe2+ + 2 L-Methionine + 2 5'-Deoxyadenosine + 2 Oxidized [2Fe-2S] ferredoxin (R12423, EC 2.8.1.8). Catalysed by lipoyl synthase: lipA (JSY38_16330).
(3) From the substrate of step 1: Octanoyl-[acp] => [Glycine cleavage system H]-N6-octanoyl-L-lysine. Octanoyl-[acp] + Glycine cleavage system H <=> [Glycine cleavage system H]-N6-octanoyl-L-lysine + Acyl-carrier protein (R12428, EC 2.3.1.181). Catalysed by lipoyl(octanoyl) transferase: lipB.
(4) [Glycine cleavage system H]-N6-octanoyl-L-lysine => Dihydrolipoylprotein. [Glycine cleavage system H]-N6-octanoyl-L-lysine + [Fe-S] cluster scaffold protein carrying a [4Fe-4S]2+ cluster + 2 S-Adenosyl-L-methionine + 2 Reduced [2Fe-2S] ferredoxin + 8 H+ <=> Dihydrolipoylprotein + [Fe-S] cluster scaffold protein + 2 Hydrogen sulfide + 4 Fe2+ + 2 L-Methionine + 2 5'-Deoxyadenosine + 2 Oxidized [2Fe-2S] ferredoxin (R12424, EC 2.8.1.8). Catalysed by lipoyl synthase: lipA.

## Reaction sequence 13
(1) L-Glutamate => gamma-L-Glutamyl-L-cysteine. ATP + L-Glutamate + L-Cysteine <=> ADP + Orthophosphate + gamma-L-Glutamyl-L-cysteine (R00894, EC 6.3.2.2). Catalysed by glutamate---cysteine ligase: JSY38_06940.
(2) gamma-L-Glutamyl-L-cysteine => Glutathione. ATP + gamma-L-Glutamyl-L-cysteine + Glycine <=> ADP + Orthophosphate + Glutathione (R00497, EC 6.3.2.3). Catalysed by glutathione synthase: gshB (JSY38_08545).

## Reaction sequence 14
(1) Uroporphyrinogen III => Precorrin 2. Reaction R03194 (cobA, JSY38_05655), as in step 6 of reaction sequence 3.
(2) Precorrin 2 => Sirohydrochlorin. Reaction R03947 (cobA), as in step 7 of reaction sequence 3.
(3) Sirohydrochlorin => Cobalt-sirohydrochlorin. Sirohydrochlorin + Cobalt ion <=> Cobalt-sirohydrochlorin + 2 H+ (R05807, EC 4.99.1.3). Catalysed by sirohydrochlorin cobaltochelatase: JSY38_00630, JSY38_04100.
(4) Cobalt-sirohydrochlorin => Cobalt-factor III. Cobalt-sirohydrochlorin + S-Adenosyl-L-methionine <=> Cobalt-factor III + S-Adenosyl-L-homocysteine (R05808, EC 2.1.1.151). Catalysed by precorrin-2/cobalt-factor-2 C20-methyltransferase: cobI (JSY38_14565).
(5) Cobalt-factor III => Cobalt-precorrin 4. S-Adenosyl-L-methionine + Cobalt-factor III + Reduced acceptor <=> S-Adenosyl-L-homocysteine + Cobalt-precorrin 4 + Acceptor (R11580, EC 2.1.1.272). Catalysed by precorrin-3B C17-methyltransferase / cobalt-factor III methyltransferase: cobJ (JSY38_04120).
(6) Cobalt-precorrin 4 => Cobalt-precorrin 5A. Cobalt-precorrin 4 + S-Adenosyl-L-methionine <=> Cobalt-precorrin 5A + S-Adenosyl-L-homocysteine (R05810, EC 2.1.1.271). Catalysed by precorrin-4/cobalt-precorrin-4 C11-methyltransferase: cobM (JSY38_04115).
(7) Cobalt-precorrin 5A => Cobalt-precorrin 5B. Cobalt-precorrin 5A + H2O <=> Cobalt-precorrin 5B + Acetaldehyde (R07772, EC 3.7.1.12). Catalysed by cobalt-precorrin 5A hydrolase: JSY38_14570.
(8) Cobalt-precorrin 5B => Cobalt-precorrin 6. Cobalt-precorrin 5B + S-Adenosyl-L-methionine <=> Cobalt-precorrin 6 + S-Adenosyl-L-homocysteine (R07773, EC 2.1.1.195). Catalysed by cobalt-precorrin-5B (C1)-methyltransferase: JSY38_14545.
(9) Cobalt-precorrin 6 => Cobalt-dihydro-precorrin 6. Cobalt-precorrin 6 + NADH + H+ <=> Cobalt-dihydro-precorrin 6 + NAD+ (R05812, EC 1.3.1.106). Catalysed by precorrin-6A/cobalt-precorrin-6A reductase: JSY38_14550.
(10) Cobalt-dihydro-precorrin 6 => Cobalt-precorrin 7. Cobalt-dihydro-precorrin 6 + S-Adenosyl-L-methionine <=> Cobalt-precorrin 7 + S-Adenosyl-L-homocysteine + CO2 (R07774, EC 2.1.1.196). Catalysed by precorrin-6B C5,15-methyltransferase / cobalt-precorrin-6B C5,C15-methyltransferase: cbiE (JSY38_14560).
(11) Cobalt-precorrin 7 => Cobalt-precorrin 8. Cobalt-precorrin 7 + S-Adenosyl-L-methionine <=> Cobalt-precorrin 8 + S-Adenosyl-L-homocysteine (R07775, EC 2.1.1.289). Catalysed by precorrin-6B C5,15-methyltransferase / cobalt-precorrin-6B C5,C15-methyltransferase: cbiE.
(12) Cobalt-precorrin 8 <=> Cobyrinate (R05814, EC 5.4.99.60). Catalysed by precorrin-8X/cobalt-precorrin-8 methylmutase: JSY38_14555.
(13) Cobyrinate => Cob(II)yrinate a,c diamide. Cobyrinate + 2 L-Glutamine + 2 ATP + 2 H2O <=> Cob(II)yrinate a,c diamide + 2 L-Glutamate + 2 ADP + 2 Orthophosphate (R05815, EC 6.3.5.11). Catalysed by cobyrinic acid a,c-diamide synthase: JSY38_14540.

## Reaction sequence 15 (genes listed for only part of it)
(1) Uroporphyrinogen III => Precorrin 2. Reaction R03194 (cobA, JSY38_05655), as in step 6 of reaction sequence 3.
(2) Precorrin 2 => Precorrin 3A. S-Adenosyl-L-methionine + Precorrin 2 <=> S-Adenosyl-L-homocysteine + Precorrin 3A + H+ (R03948, EC 2.1.1.130). Catalysed by precorrin-2/cobalt-factor-2 C20-methyltransferase: cobI.
(3) Precorrin 3A => Precorrin 3B. Reaction R05217. No gene is listed for this step.
(4) Precorrin 3B => Precorrin 4. S-Adenosyl-L-methionine + Precorrin 3B <=> S-Adenosyl-L-homocysteine + Precorrin 4 (R05180, EC 2.1.1.131). Catalysed by precorrin-3B C17-methyltransferase / cobalt-factor III methyltransferase: cobJ.
(5) Precorrin 4 => Precorrin 5. S-Adenosyl-L-methionine + Precorrin 4 <=> S-Adenosyl-L-homocysteine + Precorrin 5 (R05181, EC 2.1.1.133). Catalysed by precorrin-4/cobalt-precorrin-4 C11-methyltransferase: cobM.
(6) Precorrin 5 => Precorrin 6X. Reaction R05219. No gene is listed for this step.
(7) Precorrin 6X => Precorrin 6Y. Precorrin 6Y + NADP+ <=> Precorrin 6X + NADPH + H+ (R05150, EC 1.3.1.54). Catalysed by precorrin-6A/cobalt-precorrin-6A reductase: JSY38_14550.
(8) Precorrin 6Y => Precorrin 8X. 2 S-Adenosyl-L-methionine + Precorrin 6Y <=> 2 S-Adenosyl-L-homocysteine + Precorrin 8X + CO2 (R05149, EC 2.1.1.132). Catalysed by precorrin-6B C5,15-methyltransferase / cobalt-precorrin-6B C5,C15-methyltransferase: cbiE.
(9) Precorrin 8X <=> Hydrogenobyrinate (R05177, EC 5.4.99.61). Catalysed by precorrin-8X/cobalt-precorrin-8 methylmutase: JSY38_14555.
(10) Hydrogenobyrinate => Hydrogenobyrinate a,c diamide. Hydrogenobyrinate + 2 L-Glutamine + 2 ATP + 2 H2O <=> Hydrogenobyrinate a,c diamide + 2 Orthophosphate + 2 L-Glutamate + 2 ADP (R05224, EC 6.3.5.9). Catalysed by cobyrinic acid a,c-diamide synthase: JSY38_14540.
(11) Hydrogenobyrinate a,c diamide => Cob(II)yrinate a,c diamide. Hydrogenobyrinate a,c diamide + Cobalt ion + ATP + H2O <=> Cob(II)yrinate a,c diamide + Orthophosphate + ADP + H+ (R05227, EC 6.6.1.2). Catalysed by cobaltochelatase CobN: cobN (JSY38_04105).

## Reaction sequence 16
(1) GTP => 2,5-Diamino-6-(5-phospho-D-ribosylamino)pyrimidin-4(3H)-one. GTP + 4 H2O <=> Formate + 2,5-Diamino-6-(5-phospho-D-ribosylamino)pyrimidin-4(3H)-one + 2 Orthophosphate (R00425, EC 3.5.4.25). Catalysed by GTP cyclohydrolase II: ribA (JSY38_18070).

The pathway described above: Biosynthesis of cofactors - Marinomonas foliarum
KEGG pathway mfoi01240
Class: Pathway map
